Organism: Rattus norvegicus
Category: Metabolic

## Description
A triglyceride (TG, triacylglycerol, TAG, or triacylglyceride) is an ester derived from glycerol and three fatty acids. Triglycerides are the main constituents of body fat in humans and other animals, as well as vegetable fat. They are also present in the blood to enable the bidirectional transference of adipose fat and blood glucose from the liver, and are a major component of human skin oils (Wikipedia). De novo biosynthesis of triglycerides is also known as the phosphatidic acid pathway, and it is mainly associated with the liver and adipose tissue. All membrane-localized enzymes are coloured dark green in the image. First, dihydroxyacetone phosphate (or glycerone phosphate) from glycolysis is used by the cytosolic enzyme glycerol-3-phosphate dehydrogenase [NAD(+)] to synthesize sn-glycerol 3-phosphate. Second, the mitochondrial outer membrane enzyme glycerol-3-phosphate acyltransferase esterifies an acyl-group to the sn-1 position of sn-glycerol 3-phosphate to form 1-acyl-sn-glycerol 3-phosphate (lysophosphatidic acid or LPA). The next three steps are localized to the endoplasmic reticulum membrane. The enzyme 1-acyl-sn-glycerol-3-phosphate acyltransferase converts LPA into phosphatidic acid (1,2-diacyl-sn-glycerol 3-phosphate) by esterifying an acyl-group to the sn-2 position of the glycerol backbone. Next, magnesium-dependent phosphatidate phosphatase catalyzes the conversion of phosphatidic acid into diacylglycerol. Last, the enzyme diacylglycerol O-acyltransferase synthesizes triacylglycerol from diacylglycerol and a fatty acyl-CoA.

## Reactions and transport
1. NADH + Dihydroxyacetone phosphate + Hydrogen Ion => NAD + Glycerol 3-phosphate; catalyst: Glycerol-3-phosphate dehydrogenase [NAD(+)], cytoplasmic (Gpd1l)
2. Isotetracosanoyl-CoA + Glycerol 3-phosphate => Coenzyme A + LPA(i-24:0/0:0); catalyst: Glycerol-3-phosphate acyltransferase 2, mitochondrial (Gpat2)
3. Transport: LPA(i-24:0/0:0) [Mitochondrial Outer Membrane] => LPA(i-24:0/0:0) [Endoplasmic Reticulum Membrane]
4. Pentadecanoyl-CoA + LPA(i-24:0/0:0) => Coenzyme A + PA(i-24:0/15:0); catalyst: 1-acylglycerol-3-phosphate O-acyltransferase 1
5. Water + PA(i-24:0/15:0) => DG(i-24:0/15:0/0:0) + Phosphate; catalyst: Lipin 2
6. Heptadecanoyl-CoA + DG(i-24:0/15:0/0:0) => Coenzyme A + TG(i-24:0/15:0/17:0); catalyst: Diacylglycerol O-acyltransferase (Dgat1)

## Linked pathways
Glycolysis via Dihydroxyacetone phosphate

## Proteins
Glycerol-3-phosphate dehydrogenase [NAD(+)] (Gpd1l, D3ZAP9); Glycerol-3-phosphate acyltransferase 2, mitochondrial (Gpat2, D3ZI76); 1-acylglycerol-3-phosphate O-acyltransferase 1; Lipin 2; Diacylglycerol O-acyltransferase 1 (Dgat1, Q9ERM3)

## Metabolites
Coenzyme A; DG(i-24:0/15:0/0:0); Dihydroxyacetone phosphate; Glycerol 3-phosphate; Heptadecanoyl-CoA; Hydrogen Ion; Isotetracosanoyl-CoA; LPA(i-24:0/0:0); NAD; NADH; PA(i-24:0/15:0); Pentadecanoyl-CoA; Phosphate; TG(i-24:0/15:0/17:0); Water

Pathway: De Novo Triacylglycerol Biosynthesis TG(i-24:0/15:0/17:0) (SMP0108041, PW109082)